Ec_iAF1260 (abdoudesouki/ccFBApy): Membrane Lipid Metabolism
Organism: Escherichia coli str. K-12 substr. MG1655
32 reactions and 15 genes.
The model file names no subsystems; reactions are grouped by the subsystem or pathway that their identifiers have in BiGG, VMH, KEGG or MetaCyc, so a group may be only a fragment of its pathway.

reaction | equation | compartment | EC | gene rule | PMID
acyl CoA dehydrogenase butanoyl CoA | Butanoyl CoA + FAD ⇌ Crotonoyl CoA + FADH2 | cytosol | 1.3.3.6, 1.3.8.1, 1.3.8.7 | fadE | -
3 hydroxyacyl CoA dehydratase 3 hydroxybutanoyl CoA | S 3 Hydroxybutanoyl CoA ⇌ H2O + Crotonoyl CoA | cytosol | 4.2.1.150, 4.2.1.17, 4.2.1.55 | fadB or fadJ | -
acyl CoA dehydrogenase hexanoyl CoA | FAD + Hexanoyl CoA n C60CoA ⇌ FADH2 + trans Hex 2 enoyl CoA | cytosol | 1.3.99.3 | fadE | -
3 hydroxyacyl CoA dehydratase 3 hydroxyhexanoyl CoA | S 3 Hydroxyhexanoyl CoA ⇌ H2O + trans Hex 2 enoyl CoA | cytosol | 4.2.1.17, 4.2.1.74 | fadB or fadJ | -
acyl CoA dehydrogenase octanoyl CoA | FAD + Octanoyl CoA n C80CoA ⇌ FADH2 + trans Oct 2 enoyl CoA | cytosol | 1.3.3.6, 1.3.8.7, 1.3.8.8 | fadE | -
3 hydroxyacyl CoA dehydratase 3 hydroxyoctanoyl CoA | S 3 Hydroxyoctanoyl CoA ⇌ H2O + trans Oct 2 enoyl CoA | cytosol | 4.2.1.17, 4.2.1.74 | fadJ or fadB | -
acyl CoA dehydrogenase decanoyl CoA | FAD + Decanoyl CoA n C100CoA ⇌ FADH2 + trans Dec 2 enoyl CoA | cytosol | 1.3.99.3 | fadE | -
3 hydroxyacyl CoA dehydratase 3 hydroxydecanoyl CoA | S 3 Hydroxydecanoyl CoA ⇌ H2O + trans Dec 2 enoyl CoA | cytosol | 4.2.1.17, 4.2.1.74 | fadB or fadJ | -
acyl CoA dehydrogenase dodecanoyl CoA | FAD + Dodecanoyl CoA n C120CoA ⇌ FADH2 + trans Dodec 2 enoyl CoA | cytosol | 1.3.3.6, 1.3.8.7, 1.3.8.8 | fadE | -
3 hydroxyacyl CoA dehydratase 3 hydroxydodecanoyl CoA | S 3 Hydroxydodecanoyl CoA ⇌ H2O + trans Dodec 2 enoyl CoA | cytosol | 4.2.1.17, 4.2.1.74 | fadB or fadJ | -
acyl CoA dehydrogenase tetradecanoyl CoA | FAD + Tetradecanoyl CoA n C140CoA ⇌ FADH2 + trans Tetradec 2 enoyl CoA | cytosol | 1.3.3.6, 1.3.8.7, 1.3.8.8 | fadE | -
3 hydroxyacyl CoA dehydratase 3 hydroxytetradecanoyl CoA | S 3 Hydroxytetradecanoyl CoA ⇌ H2O + trans Tetradec 2 enoyl CoA | cytosol | 4.2.1.17, 4.2.1.74 | fadB or fadJ | -
acyl CoA dehydrogenase hexadecanoyl CoA | FAD + Palmitoyl CoA n C160CoA ⇌ FADH2 + trans Hexadec 2 enoyl CoA | cytosol | 1.3.3.6, 1.3.8.7, 1.3.8.8 | fadE | -
3 hydroxyacyl CoA dehydratase 3 hydroxyhexadecanoyl CoA | S 3 Hydroxyhexadecanoyl CoA ⇌ H2O + trans Hexadec 2 enoyl CoA | cytosol | 4.2.1.17, 4.2.1.74 | fadB or fadJ | -
acyl CoA dehydrogenase octadecanoyl CoA | FAD + Stearoyl CoA n C180CoA ⇌ FADH2 + trans Octadec 2 enoyl CoA | cytosol | - | fadE | -
3 hydroxyacyl CoA dehydratase 3 hydroxyoctadecanoyl CoA | S 3 Hydroxyoctadecanoyl CoA ⇌ H2O + trans Octadec 2 enoyl CoA | cytosol | 4.2.1.134, 4.2.1.17 | fadB or fadJ | -
3 hydroxyacyl CoA dehydrogenase acetoacetyl CoA | NAD+ + S 3 Hydroxybutanoyl CoA → H + Nicotinamide adenine dinucleotide reduced + Acetoacetyl CoA | cytosol | 1.1.1.35 | fadB or fadJ | -
acetyl CoA C acetyltransferase | 2 Acetyl CoA ⇌ Acetoacetyl CoA + CoA | cytosol | 2.3.1.9 | atoB | -
3 ketoacyl CoA thiolase | Acetoacetyl CoA + CoA → 2 Acetyl CoA | cytosol | 2.3.1.9 | fadI or fadA | -
acetyl CoA carboxylase | ATP + Acetyl CoA + Bicarbonate → ADP + H + Phosphate + Malonyl CoA | cytosol | 6.4.1.2 | accA and accD and accB and accC | -
Malonyl CoA ACP transacylase | acyl carrier protein + Malonyl CoA ⇌ Malonyl acyl carrier protein + CoA | cytosol | 2.3.1.-, 2.3.1.0, 2.3.1.39 | acpP and fabD | -
beta ketoacyl ACP synthase | H + Malonyl acyl carrier protein + Acetyl ACP → Acetoacetyl ACP + acyl carrier protein + CO2 | cytosol | 2.3.1.-, 2.3.1.179, 2.3.1.180 | fabB or fabF | -
Acetyl CoA ACP transacylase | acyl carrier protein + Acetyl CoA ⇌ CoA + Acetyl ACP | cytosol | 2.3.1.-, 2.3.1.179, 2.3.1.180 | acpP and fabH | -
beta ketoacyl ACP synthase 2 | H + Malonyl acyl carrier protein + Acetyl CoA → Acetoacetyl ACP + CO2 + CoA | cytosol | 2.3.1.180 | fabH | -
Malonyl ACP decarboxylase | H + Malonyl acyl carrier protein → CO2 + Acetyl ACP | cytosol | 2.3.1, 4.1.1.87 | fabB | -
3 hydroxyacyl CoA dehydrogenase 3 oxohexanoyl CoA | NAD+ + S 3 Hydroxyhexanoyl CoA → H + Nicotinamide adenine dinucleotide reduced + 3 Oxohexanoyl CoA | cytosol | 1.1.1.211, 1.1.1.35 | fadB or fadJ | -
3 hydroxyacyl CoA dehydrogenase 3 oxooctanoyl CoA | NAD+ + S 3 Hydroxyoctanoyl CoA → H + Nicotinamide adenine dinucleotide reduced + 3 Oxooctanoyl CoA | cytosol | 1.1.1.211, 1.1.1.35 | fadJ or fadB | -
3 hydroxyacyl CoA dehydrogenase 3 oxodecanoyl CoA | NAD+ + S 3 Hydroxydecanoyl CoA → H + Nicotinamide adenine dinucleotide reduced + 3 Oxodecanoyl CoA | cytosol | 1.1.1.211, 1.1.1.35 | fadB or fadJ | -
3 hydroxyacyl CoA dehydrogenase 3 oxododecanoyl CoA | NAD+ + S 3 Hydroxydodecanoyl CoA → H + Nicotinamide adenine dinucleotide reduced + 3 Oxododecanoyl CoA | cytosol | 1.1.1.211, 1.1.1.35 | fadB or fadJ | -
3 hydroxyacyl CoA dehydrogenase 3 oxotetradecanoyl CoA | NAD+ + S 3 Hydroxytetradecanoyl CoA → H + Nicotinamide adenine dinucleotide reduced + 3 Oxotetradecanoyl CoA | cytosol | 1.1.1.211, 1.1.1.35 | fadB or fadJ | -
3 hydroxyacyl CoA dehydrogenase 3 oxohexadecanoyl CoA | NAD+ + S 3 Hydroxyhexadecanoyl CoA → H + Nicotinamide adenine dinucleotide reduced + 3 Oxohexadecanoyl CoA | cytosol | 1.1.1.211, 1.1.1.35 | fadB or fadJ | -
3 hydroxyacyl CoA dehydrogenase 3 oxooctadecanoyl CoA | NAD+ + S 3 Hydroxyoctadecanoyl CoA → H + Nicotinamide adenine dinucleotide reduced + 3 Oxooctadecanoyl CoA | cytosol | 1.1.1.35 | fadB or fadJ | -